A KEGG organism pathway
Organism: Mycobacterium tuberculosis variant microti (Prokaryotes > Bacteria > Actinomycetota > Mycobacterium)
Derived from the reference map by orthology, which does not show that the pathway is active here.

[Reactions]
- Benzoyl phosphate => Benzoate. Benzoyl phosphate + H2O <=> Benzoate + Orthophosphate (R01421, EC 3.6.1.7). Catalysed by acylphosphatase: RN08_3220.
- Hydroxylaminobenzene => 2-Aminophenol. 2-Aminophenol <=> Hydroxylaminobenzene (R05383, EC 5.4.4.1). Catalysed by (hydroxyamino)benzene mutase: RN08_3389.
- Crotonoyl-CoA => (S)-3-Hydroxybutanoyl-CoA. (S)-3-Hydroxybutanoyl-CoA <=> Crotonoyl-CoA + H2O (R03026, EC 4.2.1.17). Catalysed by enoyl-CoA hydratase: RN08_1202, RN08_1647, RN08_2751, RN08_3350.
- Thiobenzamide => Thiobenzamide S-oxide. Thiobenzamide + Oxygen + NADPH + H+ <=> Thiobenzamide S-oxide + NADP+ + H2O (R07836, EC 1.14.13.-). Catalysed by monooxygenase: RN08_3395, RN08_4257.
- Thiobenzamide S-oxide => Thiobenzamide S,S-dioxide. Thiobenzamide S-oxide + NADPH + H+ + Oxygen <=> Thiobenzamide S,S-dioxide + NADP+ + H2O (R07837, EC 1.14.13.-). Catalysed by monooxygenase: RN08_3395, RN08_4257.
- Benzamide => Benzoate. Benzamide + H2O <=> Benzoate + Ammonia (R05590, EC 3.5.1.4). Catalysed by amidase: RN08_1412, RN08_2619, RN08_3182, RN08_3499, RN08_3723.

The pathway described above: Aminobenzoate degradation - Mycobacterium tuberculosis variant microti
KEGG pathway mmic00627
Class: Metabolism > Xenobiotics biodegradation and metabolism
